One subsystem of . (ModelSEED/MicrobiomeNotebooks), a genome-scale metabolic model of an organism or community that the file does not name: 16 reactions and 24 genes.
The model file names no subsystems; reactions are grouped by the subsystem or pathway that their identifiers have in BiGG, VMH, KEGG or MetaCyc, so a group may be only a fragment of its pathway.

1. CDPglucose 4,6-hydro-lyase, EC 4.2.1.45
   CDP-glucose → H2O + CDP-4-dehydro-6-deoxy-D-glucose  (cytosol)
   Genes: OLPOLE_12530

2. N-Acetylneuraminate pyruvate-lyase (N-acetyl-D-mannosamine-forming), EC 2.7.1.59, 4.1.3.3, 4.2.1.66
   Neu5Ac ⇌ Pyruvate + N-Acetyl-D-mannosamine  (cytosol)
   Genes: OLPOLE_01705

3. ATP:N-acyl-D-mannosamine 6-phosphotransferase, EC 2.7.1.60
   ATP + N-Acetyl-D-mannosamine → ADP + H+ + N-Acetylmannosamine 6-phosphate  (cytosol)
   Genes: OLPOLE_01700 or OLPOLE_04030

4. N-acetyl-D-glucosamine 2-epimerase, EC 2.7.1.59, 5.1.3.8
   N-Acetyl-D-glucosamine ⇌ N-Acetyl-D-mannosamine  (cytosol)
   Genes: OLPOLE_01695 or OLPOLE_17925

5. N-acetylmuramate 6-phosphate hydro-lyase (N-acetyl-D-glucosamine 6-phosphate forming), EC 4.2.1.126
   H2O + MurNAc 6-phosphate ⇌ H+ + D-Lactate + N-Acetyl-D-glucosamine 6-phosphate  (cytosol)
   Genes: OLPOLE_05455

6. N-Acetyl-D-glucosamine-6-phosphate amidohydrolase, EC 3.5.1.25
   H2O + N-Acetyl-D-glucosamine 6-phosphate ⇌ Acetate + D-Glucosamine phosphate  (cytosol)
   Genes: OLPOLE_03265 or OLPOLE_16955 or OLPOLE_17910

7. D-glucosamine-6-phosphate aminohydrolase (ketol isomerizing), EC 3.5.99.6
   H2O + D-Glucosamine phosphate → NH3 + D-fructose-6-phosphate  (cytosol)
   Genes: OLPOLE_03260 or OLPOLE_17125 or OLPOLE_17940

8. D-Glucosamine 1-phosphate 1,6-phosphomutase, EC 5.4.2.10
   D-Glucosamine1-phosphate ⇌ D-Glucosamine phosphate  (cytosol)
   Genes: OLPOLE_12365

9. UDP-N-acetylmuramate:NADP+ oxidoreductase, EC 1.1.1.158, 1.3.1.98
   NADP + UDP-MurNAc ⇌ NADPH + H+ + UDP-N-acetylglucosamine enolpyruvate  (cytosol)
   Genes: OLPOLE_11100 or OLPOLE_11100

10. chitobiose N-acetylglucosaminohydrolase, EC 3.2.1.52
   H2O + Chitobiose → 2 N-Acetyl-D-glucosamine  (cytosol)
   Genes: OLPOLE_07035 or OLPOLE_18330 or OLPOLE_20910 or OLPOLE_05475

11. Acetyl-CoA:D-glucosamine-1-phosphate N-acetyltransferase, EC 2.3.1.157
   Acetyl-CoA + D-Glucosamine1-phosphate → CoA + H+ + N-Acetyl-D-glucosamine1-phosphate  (cytosol)
   Genes: OLPOLE_05515 and OLPOLE_05515

12. UTP:N-acetyl-alpha-D-glucosamine-1-phosphate uridylyltransferase, EC 2.7.7.23
   UTP + N-Acetyl-D-glucosamine1-phosphate → PPi + UDP-N-acetylglucosamine  (cytosol)
   Genes: OLPOLE_05515 and OLPOLE_05515

13. UDP-N-acetyl-D-glucosamine 2-epimerase, EC 3.2.1.183, 5.1.3.14
   H2O + UDP-N-acetylglucosamine → UDP + N-Acetyl-D-mannosamine  (cytosol)
   Genes: OLPOLE_05010

14. UDP-N-acetyl-D-glucosamine 2-epimerase, EC 5.1.3.14
   UDP-N-acetylglucosamine ⇌ UDP-N-acetyl-D-mannosamine  (cytosol)
   Genes: OLPOLE_05010

15. Phosphoenolpyruvate:UDP-N-acetyl-D-glucosamine 1-carboxyvinyl-transferase, EC 2.5.1.7
   UDP-N-acetylglucosamine + Phosphoenolpyruvate → Phosphate + UDP-N-acetylglucosamine enolpyruvate  (cytosol)
   Genes: OLPOLE_10080 or OLPOLE_13815 or OLPOLE_15875

16. UDP-N-acetyl-D-glucosamine 4-epimerase, EC 5.1.3.2, 5.1.3.7
   UDP-N-acetylglucosamine → UDP-N-acetyl-D-galactosamine  (cytosol)

Genes: OLPOLE_12530, OLPOLE_01705, OLPOLE_05010, OLPOLE_03265, OLPOLE_16955, OLPOLE_17910, OLPOLE_05455, OLPOLE_01700, OLPOLE_04030, OLPOLE_03260, OLPOLE_17125, OLPOLE_17940, OLPOLE_11100, OLPOLE_10080, OLPOLE_13815, OLPOLE_15875, OLPOLE_07035, OLPOLE_18330, OLPOLE_20910, OLPOLE_05475, OLPOLE_05515, OLPOLE_01695, OLPOLE_17925, OLPOLE_12365

Subsystem: Amino sugar and nucleotide sugar metabolism